pyrroloquinoline quinone biosynthesis in Pseudomonas putida KT2440
Subsystem of Generated from BioCyc Pathway/Genome Database (SystemsBioinformatics/pub-data), a genome-scale metabolic model of Pseudomonas putida KT2440. It holds 6 reactions and 1 gene.

- 2-amino-4-[5-(2-amino-2-carboxylatoethyl)-2-hydroxyphenyl]pentanedioate → 2-amino-4-[3-(2-amino-2-carboxylatoethyl)-6-oxocyclohexa-1,4-dien-1-yl]pentanedioate in the CCO-CYTOSOL. RXN-11178, no gene assigned. BIOCYC: RXN-11178
- 2-amino-4-[3-(2-amino-2-carboxylatoethyl)-6-oxocyclohexa-1,4-dien-1-yl]pentanedioate → 6-(2-amino-2-carboxylatoethyl)-1,2,3,4-tetrahydroquinoline-2,4-dicarboxylate + H2O + H+ in the CCO-CYTOSOL. RXN-11179, no gene assigned. BIOCYC: RXN-11179
- 6-(2-amino-2-carboxylatoethyl)-1,2,3,4-tetrahydroquinoline-2,4-dicarboxylate + oxygen → 6-(2-amino-2-carboxylatoethyl)-7-hydroxy-8-oxo-1,2,3,4,7,8-hexahydroquinoline-2,4-dicarboxylate in the CCO-CYTOSOL. RXN-11180, no gene assigned. BIOCYC: RXN-11180
- 6-(2-amino-2-carboxylatoethyl)-7-hydroxy-8-oxo-1,2,3,4,7,8-hexahydroquinoline-2,4-dicarboxylate + an oxidized electron acceptor → 6-(2-amino-2-carboxyethyl)-7,8-dioxo-1,2,3,4,7,8-hexahydroquinoline 2,4-dicarboxylate + a reduced electron acceptor in the CCO-CYTOSOL. RXN-15446 (EC 1.1.99.-), no gene assigned. BIOCYC: RXN-15446
- 6-(2-amino-2-carboxyethyl)-7,8-dioxo-1,2,3,4,7,8-hexahydroquinoline 2,4-dicarboxylate + 3 oxygen → pyrroloquinoline quinone + 2 hydrogen peroxide + 2 H2O + H+ in the CCO-CYTOSOL. 6-(2-Amino-2-carboxyethyl)-7,8-dioxo-7,8-dihydroquinoline-2,4- (EC 1.3.3.11), encoded by PP_0378. BIOCYC: RXN-11181
- a PqqA peptide + S-adenosyl-L-methionine → a PqqA peptide with linked Glu-Tyr residues + L-methionine + 5'-deoxyadenosine + H+ in the CCO-CYTOSOL. RXN-11176 (EC 1.21.98.-), no gene assigned. BIOCYC: RXN-11176